Pathway: Fatty acid metabolism - Apis cerana (Asiatic honeybee)
KEGG pathway acer01212
Organism: Apis cerana (Asiatic honeybee) (Eukaryotes > Animals > Insects > Hymenoptera)
The steps and any description are KEGG's general ones. This genome's genes are matched to them by orthology.
Class: Pathway map

## Fatty acid biosynthesis, elongation (module M00083, complete in this genome)
1) Acetyl-[acyl-carrier protein] + Malonyl-[acyl-carrier protein] => Acetoacetyl-[acp]. Acetyl-[acyl-carrier protein] + Malonyl-[acyl-carrier protein] <=> Acetoacetyl-[acp] + CO2 + Acyl-carrier protein (R04355, EC 2.3.1.179, 2.3.1.85). Catalysed by fatty acid synthase, animal type: 107993563, FASN1 (108000565); 3-oxoacyl-[acyl-carrier-protein] synthase II: 107998222.
2) Acetoacetyl-[acp] => (3R)-3-Hydroxybutanoyl-[acyl-carrier protein]. (3R)-3-Hydroxybutanoyl-[acyl-carrier protein] + NADP+ <=> Acetoacetyl-[acp] + NADPH + H+ (R04533, EC 2.3.1.85). Catalysed by fatty acid synthase, animal type: 107993563, FASN1.
3) (3R)-3-Hydroxybutanoyl-[acyl-carrier protein] => But-2-enoyl-[acyl-carrier protein]. (3R)-3-Hydroxybutanoyl-[acyl-carrier protein] <=> But-2-enoyl-[acyl-carrier protein] + H2O (R04428, EC 2.3.1.85). Catalysed by fatty acid synthase, animal type: 107993563, FASN1.
4) But-2-enoyl-[acyl-carrier protein] => Butyryl-[acp]. Butyryl-[acp] + NADP+ <=> But-2-enoyl-[acyl-carrier protein] + NADPH + H+ (R04430, EC 2.3.1.85, 1.3.1.-). Catalysed by fatty acid synthase, animal type: 107993563, FASN1; mitochondrial enoyl-[acyl-carrier protein] reductase / trans-2-enoyl-CoA reductase: 108004145.
5) Butyryl-[acp] + Malonyl-[acyl-carrier protein] => 3-Oxohexanoyl-[acp]. Butyryl-[acp] + Malonyl-[acyl-carrier protein] <=> 3-Oxohexanoyl-[acp] + CO2 + Acyl-carrier protein (R04952, EC 2.3.1.179, 2.3.1.85). Catalysed by fatty acid synthase, animal type: 107993563, FASN1; 3-oxoacyl-[acyl-carrier-protein] synthase II: 107998222.
6) 3-Oxohexanoyl-[acp] => (3R)-3-Hydroxyhexanoyl-[acyl-carrier protein]. (3R)-3-Hydroxyhexanoyl-[acyl-carrier protein] + NADP+ <=> 3-Oxohexanoyl-[acp] + NADPH + H+ (R04953, EC 2.3.1.85). Catalysed by fatty acid synthase, animal type: 107993563, FASN1.
7) (3R)-3-Hydroxyhexanoyl-[acyl-carrier protein] => trans-Hex-2-enoyl-[acp]. (3R)-3-Hydroxyhexanoyl-[acyl-carrier protein] <=> trans-Hex-2-enoyl-[acp] + H2O (R04954, EC 2.3.1.85). Catalysed by fatty acid synthase, animal type: 107993563, FASN1.
8) trans-Hex-2-enoyl-[acp] => Hexanoyl-[acp]. Hexanoyl-[acp] + NADP+ <=> trans-Hex-2-enoyl-[acp] + NADPH + H+ (R04956, EC 2.3.1.85, 1.3.1.-). Catalysed by fatty acid synthase, animal type: 107993563, FASN1; mitochondrial enoyl-[acyl-carrier protein] reductase / trans-2-enoyl-CoA reductase: 108004145.
9) Hexanoyl-[acp] + Malonyl-[acyl-carrier protein] => 3-Oxooctanoyl-[acp]. Hexanoyl-[acp] + Malonyl-[acyl-carrier protein] <=> 3-Oxooctanoyl-[acp] + CO2 + Acyl-carrier protein (R04957, EC 2.3.1.179, 2.3.1.85). Catalysed by fatty acid synthase, animal type: 107993563, FASN1; 3-oxoacyl-[acyl-carrier-protein] synthase II: 107998222.
10) 3-Oxooctanoyl-[acp] => (3R)-3-Hydroxyoctanoyl-[acyl-carrier protein]. (3R)-3-Hydroxyoctanoyl-[acyl-carrier protein] + NADP+ <=> 3-Oxooctanoyl-[acp] + NADPH + H+ (R04536, EC 2.3.1.85). Catalysed by fatty acid synthase, animal type: 107993563, FASN1.
11) (3R)-3-Hydroxyoctanoyl-[acyl-carrier protein] => trans-Oct-2-enoyl-[acp]. (3R)-3-Hydroxyoctanoyl-[acyl-carrier protein] <=> trans-Oct-2-enoyl-[acp] + H2O (R04537, EC 2.3.1.85). Catalysed by fatty acid synthase, animal type: 107993563, FASN1.
12) trans-Oct-2-enoyl-[acp] => Octanoyl-[acp]. Octanoyl-[acp] + NADP+ <=> trans-Oct-2-enoyl-[acp] + NADPH + H+ (R04959, EC 2.3.1.85, 1.3.1.-). Catalysed by fatty acid synthase, animal type: 107993563, FASN1; mitochondrial enoyl-[acyl-carrier protein] reductase / trans-2-enoyl-CoA reductase: 108004145.
13) Octanoyl-[acp] + Malonyl-[acyl-carrier protein] => 3-Oxodecanoyl-[acp]. Octanoyl-[acp] + Malonyl-[acyl-carrier protein] <=> 3-Oxodecanoyl-[acp] + CO2 + Acyl-carrier protein (R04960, EC 2.3.1.179, 2.3.1.85). Catalysed by fatty acid synthase, animal type: 107993563, FASN1; 3-oxoacyl-[acyl-carrier-protein] synthase II: 107998222.
14) 3-Oxodecanoyl-[acp] => (3R)-3-Hydroxydecanoyl-[acyl-carrier protein]. (3R)-3-Hydroxydecanoyl-[acyl-carrier protein] + NADP+ <=> 3-Oxodecanoyl-[acp] + NADPH (R04534, EC 2.3.1.85). Catalysed by fatty acid synthase, animal type: 107993563, FASN1.
15) (3R)-3-Hydroxydecanoyl-[acyl-carrier protein] => trans-Dec-2-enoyl-[acp]. (3R)-3-Hydroxydecanoyl-[acyl-carrier protein] <=> trans-Dec-2-enoyl-[acp] + H2O (R04535, EC 2.3.1.85). Catalysed by fatty acid synthase, animal type: 107993563, FASN1.
16) trans-Dec-2-enoyl-[acp] => Decanoyl-[acp]. Decanoyl-[acp] + NADP+ <=> trans-Dec-2-enoyl-[acp] + NADPH + H+ (R04962, EC 2.3.1.85, 1.3.1.-). Catalysed by fatty acid synthase, animal type: 107993563, FASN1; mitochondrial enoyl-[acyl-carrier protein] reductase / trans-2-enoyl-CoA reductase: 108004145.
17) Decanoyl-[acp] + Malonyl-[acyl-carrier protein] => 3-Oxododecanoyl-[acp]. Decanoyl-[acp] + Malonyl-[acyl-carrier protein] <=> 3-Oxododecanoyl-[acp] + CO2 + Acyl-carrier protein (R04963, EC 2.3.1.179, 2.3.1.85). Catalysed by fatty acid synthase, animal type: 107993563, FASN1; 3-oxoacyl-[acyl-carrier-protein] synthase II: 107998222.
18) 3-Oxododecanoyl-[acp] => (3R)-3-Hydroxydodecanoyl-[acyl-carrier protein]. (3R)-3-Hydroxydodecanoyl-[acyl-carrier protein] + NADP+ <=> 3-Oxododecanoyl-[acp] + NADPH + H+ (R04964, EC 2.3.1.85). Catalysed by fatty acid synthase, animal type: 107993563, FASN1.
19) (3R)-3-Hydroxydodecanoyl-[acyl-carrier protein] => trans-Dodec-2-enoyl-[acp]. (3R)-3-Hydroxydodecanoyl-[acyl-carrier protein] <=> trans-Dodec-2-enoyl-[acp] + H2O (R04965, EC 2.3.1.85). Catalysed by fatty acid synthase, animal type: 107993563, FASN1.
20) trans-Dodec-2-enoyl-[acp] => Dodecanoyl-[acyl-carrier protein]. Dodecanoyl-[acyl-carrier protein] + NADP+ <=> trans-Dodec-2-enoyl-[acp] + NADPH + H+ (R04725, EC 2.3.1.85, 1.3.1.-). Catalysed by fatty acid synthase, animal type: 107993563, FASN1; mitochondrial enoyl-[acyl-carrier protein] reductase / trans-2-enoyl-CoA reductase: 108004145.
21) Dodecanoyl-[acyl-carrier protein] + Malonyl-[acyl-carrier protein] => 3-Oxotetradecanoyl-[acp]. Dodecanoyl-[acyl-carrier protein] + Malonyl-[acyl-carrier protein] <=> 3-Oxotetradecanoyl-[acp] + CO2 + Acyl-carrier protein (R04726, EC 2.3.1.179, 2.3.1.85). Catalysed by fatty acid synthase, animal type: 107993563, FASN1; 3-oxoacyl-[acyl-carrier-protein] synthase II: 107998222.
22) 3-Oxotetradecanoyl-[acp] => (3R)-3-Hydroxytetradecanoyl-[acyl-carrier protein]. (3R)-3-Hydroxytetradecanoyl-[acyl-carrier protein] + NADP+ <=> 3-Oxotetradecanoyl-[acp] + NADPH + H+ (R04566, EC 2.3.1.85). Catalysed by fatty acid synthase, animal type: 107993563, FASN1.
23) (3R)-3-Hydroxytetradecanoyl-[acyl-carrier protein] => trans-Tetradec-2-enoyl-[acp]. (3R)-3-Hydroxytetradecanoyl-[acyl-carrier protein] <=> trans-Tetradec-2-enoyl-[acp] + H2O (R04568, EC 2.3.1.85). Catalysed by fatty acid synthase, animal type: 107993563, FASN1.
24) trans-Tetradec-2-enoyl-[acp] => Tetradecanoyl-[acp]. Tetradecanoyl-[acp] + NADP+ <=> trans-Tetradec-2-enoyl-[acp] + NADPH + H+ (R04967, EC 2.3.1.85, 1.3.1.-). Catalysed by fatty acid synthase, animal type: 107993563, FASN1; mitochondrial enoyl-[acyl-carrier protein] reductase / trans-2-enoyl-CoA reductase: 108004145.
25) Tetradecanoyl-[acp] + Malonyl-[acyl-carrier protein] => 3-Oxohexadecanoyl-[acp]. Tetradecanoyl-[acp] + Malonyl-[acyl-carrier protein] <=> 3-Oxohexadecanoyl-[acp] + CO2 + Acyl-carrier protein (R04968, EC 2.3.1.179, 2.3.1.85). Catalysed by fatty acid synthase, animal type: 107993563, FASN1; 3-oxoacyl-[acyl-carrier-protein] synthase II: 107998222.
26) 3-Oxohexadecanoyl-[acp] => (3R)-3-Hydroxypalmitoyl-[acyl-carrier protein]. (3R)-3-Hydroxypalmitoyl-[acyl-carrier protein] + NADP+ <=> 3-Oxohexadecanoyl-[acp] + NADPH + H+ (R04543, EC 2.3.1.85). Catalysed by fatty acid synthase, animal type: 107993563, FASN1.
27) (3R)-3-Hydroxypalmitoyl-[acyl-carrier protein] => trans-Hexadec-2-enoyl-[acp]. (3R)-3-Hydroxypalmitoyl-[acyl-carrier protein] <=> trans-Hexadec-2-enoyl-[acp] + H2O (R04544, EC 2.3.1.85). Catalysed by fatty acid synthase, animal type: 107993563, FASN1.
28) trans-Hexadec-2-enoyl-[acp] => Hexadecanoyl-[acp]. Hexadecanoyl-[acp] + NADP+ <=> trans-Hexadec-2-enoyl-[acp] + NADPH + H+ (R04970, EC 2.3.1.85, 1.3.1.-). Catalysed by fatty acid synthase, animal type: 107993563, FASN1; mitochondrial enoyl-[acyl-carrier protein] reductase / trans-2-enoyl-CoA reductase: 108004145.

## beta-Oxidation (module M00087, complete in this genome)
1) Palmitoyl-CoA => trans-Hexadec-2-enoyl-CoA. Palmitoyl-CoA + FAD <=> trans-Hexadec-2-enoyl-CoA + FADH2 (R01279, EC 1.3.3.6, 1.3.8.9). Catalysed by acyl-CoA oxidase: 107993340, 107994105; very long chain acyl-CoA dehydrogenase: Acadvl (107993296).
2) trans-Hexadec-2-enoyl-CoA <=> (S)-3-Hydroxyhexadecanoyl-CoA. (S)-3-Hydroxyhexadecanoyl-CoA <=> trans-Hexadec-2-enoyl-CoA + H2O (R04738, EC 4.2.1.17). Catalysed by enoyl-CoA hydratase: Echs1 (108002838); enoyl-CoA hydratase / long-chain 3-hydroxyacyl-CoA dehydrogenase: Mtpalpha (107995032).
3) (S)-3-Hydroxyhexadecanoyl-CoA <=> 3-Oxopalmitoyl-CoA. (S)-3-Hydroxyhexadecanoyl-CoA + NAD+ <=> 3-Oxopalmitoyl-CoA + NADH + H+ (R04737, EC 1.1.1.211). Catalysed by enoyl-CoA hydratase / long-chain 3-hydroxyacyl-CoA dehydrogenase: Mtpalpha.
4) 3-Oxopalmitoyl-CoA <=> Tetradecanoyl-CoA + Acetyl-CoA. Tetradecanoyl-CoA + Acetyl-CoA <=> CoA + 3-Oxopalmitoyl-CoA (R03991, EC 2.3.1.16). Catalysed by acetyl-CoA acyltransferase 2: yip2 (107999558); acetyl-CoA acyltransferase: Mtpbeta (107993907).
5) Tetradecanoyl-CoA => trans-Tetradec-2-enoyl-CoA. Tetradecanoyl-CoA + FAD <=> trans-Tetradec-2-enoyl-CoA + FADH2 (R03990, EC 1.3.3.6, 1.3.8.9). Catalysed by acyl-CoA oxidase: 107993340, 107994105; very long chain acyl-CoA dehydrogenase: Acadvl.
6) trans-Tetradec-2-enoyl-CoA <=> (S)-3-Hydroxytetradecanoyl-CoA. (S)-3-Hydroxytetradecanoyl-CoA <=> trans-Tetradec-2-enoyl-CoA + H2O (R04740, EC 4.2.1.17). Catalysed by enoyl-CoA hydratase: Echs1; enoyl-CoA hydratase / long-chain 3-hydroxyacyl-CoA dehydrogenase: Mtpalpha.
7) (S)-3-Hydroxytetradecanoyl-CoA <=> 3-Oxotetradecanoyl-CoA. (S)-3-Hydroxytetradecanoyl-CoA + NAD+ <=> 3-Oxotetradecanoyl-CoA + NADH (R04739, EC 1.1.1.211). Catalysed by enoyl-CoA hydratase / long-chain 3-hydroxyacyl-CoA dehydrogenase: Mtpalpha.
8) 3-Oxotetradecanoyl-CoA <=> Lauroyl-CoA + Acetyl-CoA. Lauroyl-CoA + Acetyl-CoA <=> CoA + 3-Oxotetradecanoyl-CoA (R03858, EC 2.3.1.16). Catalysed by acetyl-CoA acyltransferase 2: yip2; acetyl-CoA acyltransferase: Mtpbeta.
9) Lauroyl-CoA => 2-trans-Dodecenoyl-CoA. Lauroyl-CoA + FAD <=> 2-trans-Dodecenoyl-CoA + FADH2 (R03857, EC 1.3.3.6). Catalysed by acyl-CoA oxidase: 107993340, 107994105.
10) 2-trans-Dodecenoyl-CoA <=> (S)-3-Hydroxydodecanoyl-CoA. (S)-3-Hydroxydodecanoyl-CoA <=> 2-trans-Dodecenoyl-CoA + H2O (R04170, EC 4.2.1.17). Catalysed by enoyl-CoA hydratase: Echs1; enoyl-CoA hydratase / long-chain 3-hydroxyacyl-CoA dehydrogenase: Mtpalpha.
11) (S)-3-Hydroxydodecanoyl-CoA <=> 3-Oxododecanoyl-CoA. (S)-3-Hydroxydodecanoyl-CoA + NAD+ <=> 3-Oxododecanoyl-CoA + NADH + H+ (R04741, EC 1.1.1.211). Catalysed by enoyl-CoA hydratase / long-chain 3-hydroxyacyl-CoA dehydrogenase: Mtpalpha.
12) 3-Oxododecanoyl-CoA <=> Decanoyl-CoA + Acetyl-CoA. Decanoyl-CoA + Acetyl-CoA <=> CoA + 3-Oxododecanoyl-CoA (R04742, EC 2.3.1.16). Catalysed by acetyl-CoA acyltransferase 2: yip2; acetyl-CoA acyltransferase: Mtpbeta.
13) Decanoyl-CoA => trans-Dec-2-enoyl-CoA. Decanoyl-CoA + FAD <=> trans-Dec-2-enoyl-CoA + FADH2 (R04754, EC 1.3.3.6). Catalysed by acyl-CoA oxidase: 107993340, 107994105.
14) trans-Dec-2-enoyl-CoA <=> (S)-Hydroxydecanoyl-CoA. (S)-Hydroxydecanoyl-CoA <=> trans-Dec-2-enoyl-CoA + H2O (R04744, EC 4.2.1.17). Catalysed by enoyl-CoA hydratase: Echs1; enoyl-CoA hydratase / long-chain 3-hydroxyacyl-CoA dehydrogenase: Mtpalpha.
15) (S)-Hydroxydecanoyl-CoA <=> 3-Oxodecanoyl-CoA. (S)-Hydroxydecanoyl-CoA + NAD+ <=> 3-Oxodecanoyl-CoA + NADH + H+ (R04743, EC 1.1.1.211). Catalysed by enoyl-CoA hydratase / long-chain 3-hydroxyacyl-CoA dehydrogenase: Mtpalpha.
16) 3-Oxodecanoyl-CoA <=> Octanoyl-CoA + Acetyl-CoA. Octanoyl-CoA + Acetyl-CoA <=> CoA + 3-Oxodecanoyl-CoA (R03778, EC 2.3.1.16). Catalysed by acetyl-CoA acyltransferase 2: yip2; acetyl-CoA acyltransferase: Mtpbeta.
17) Octanoyl-CoA => trans-Oct-2-enoyl-CoA. Octanoyl-CoA + FAD <=> trans-Oct-2-enoyl-CoA + FADH2 (R03777, EC 1.3.3.6). Catalysed by acyl-CoA oxidase: 107993340, 107994105.
18) trans-Oct-2-enoyl-CoA <=> (S)-3-Hydroxyoctanoyl-CoA. (S)-3-Hydroxyoctanoyl-CoA <=> trans-Oct-2-enoyl-CoA + H2O (R04746, EC 4.2.1.17). Catalysed by enoyl-CoA hydratase: Echs1; enoyl-CoA hydratase / long-chain 3-hydroxyacyl-CoA dehydrogenase: Mtpalpha.
19) (S)-3-Hydroxyoctanoyl-CoA <=> 3-Oxooctanoyl-CoA. (S)-3-Hydroxyoctanoyl-CoA + NAD+ <=> 3-Oxooctanoyl-CoA + NADH + H+ (R04745, EC 1.1.1.211). Catalysed by enoyl-CoA hydratase / long-chain 3-hydroxyacyl-CoA dehydrogenase: Mtpalpha.
20) 3-Oxooctanoyl-CoA <=> Hexanoyl-CoA + Acetyl-CoA. Hexanoyl-CoA + Acetyl-CoA <=> CoA + 3-Oxooctanoyl-CoA (R04747, EC 2.3.1.16). Catalysed by acetyl-CoA acyltransferase 2: yip2; acetyl-CoA acyltransferase: Mtpbeta.
21) Hexanoyl-CoA => trans-Hex-2-enoyl-CoA. Hexanoyl-CoA + FAD <=> trans-Hex-2-enoyl-CoA + FADH2 (R04751, EC 1.3.3.6, 1.3.8.1, 1.3.8.5). Catalysed by acyl-CoA oxidase: 107993340, 107994105; butyryl-CoA dehydrogenase: Arc42 (108002890); short-chain 2-methylacyl-CoA dehydrogenase: 108000837.
22) trans-Hex-2-enoyl-CoA <=> (S)-Hydroxyhexanoyl-CoA. (S)-Hydroxyhexanoyl-CoA <=> trans-Hex-2-enoyl-CoA + H2O (R04749, EC 4.2.1.17). Catalysed by enoyl-CoA hydratase: Echs1; enoyl-CoA hydratase / long-chain 3-hydroxyacyl-CoA dehydrogenase: Mtpalpha.
23) (S)-Hydroxyhexanoyl-CoA <=> 3-Oxohexanoyl-CoA. (S)-Hydroxyhexanoyl-CoA + NAD+ <=> 3-Oxohexanoyl-CoA + NADH + H+ (R04748, EC 1.1.1.211). Catalysed by enoyl-CoA hydratase / long-chain 3-hydroxyacyl-CoA dehydrogenase: Mtpalpha.
24) 3-Oxohexanoyl-CoA <=> Butanoyl-CoA + Acetyl-CoA. Acetyl-CoA + Butanoyl-CoA <=> CoA + 3-Oxohexanoyl-CoA (R01177, EC 2.3.1.16, 2.3.1.9). Catalysed by acetyl-CoA C-acetyltransferase: Acat2 (108002773), Acat1 (108003622); acetyl-CoA acyltransferase 2: yip2; acetyl-CoA acyltransferase: Mtpbeta.
25) Butanoyl-CoA <=> Crotonoyl-CoA. Butanoyl-CoA + FAD <=> FADH2 + Crotonoyl-CoA (R01175, EC 1.3.3.6, 1.3.8.1). Catalysed by acyl-CoA oxidase: 107993340, 107994105; butyryl-CoA dehydrogenase: Arc42; short-chain 2-methylacyl-CoA dehydrogenase: 108000837.
26) Crotonoyl-CoA <=> (S)-3-Hydroxybutanoyl-CoA. (S)-3-Hydroxybutanoyl-CoA <=> Crotonoyl-CoA + H2O (R03026, EC 4.2.1.17). Catalysed by enoyl-CoA hydratase: Echs1; enoyl-CoA hydratase / long-chain 3-hydroxyacyl-CoA dehydrogenase: Mtpalpha.
27) (S)-3-Hydroxybutanoyl-CoA <=> Acetoacetyl-CoA. Reaction R01975. No gene is listed for this step.
28) Acetoacetyl-CoA <=> Acetyl-CoA. 2 Acetyl-CoA <=> CoA + Acetoacetyl-CoA (R00238, EC 2.3.1.16, 2.3.1.9). Catalysed by acetyl-CoA C-acetyltransferase: Acat2, Acat1; acetyl-CoA acyltransferase 2: yip2; acetyl-CoA acyltransferase: Mtpbeta.

## Fatty acid elongation in mitochondria (module M00085, complete in this genome)
1) Acyl-CoA + Acetyl-CoA => 3-Oxoacyl-CoA. Acyl-CoA + Acetyl-CoA <=> CoA + 3-Oxoacyl-CoA (R00391, EC 2.3.1.16). Catalysed by acetyl-CoA acyltransferase 2: yip2; acetyl-CoA acyltransferase: Mtpbeta.
2) 3-Oxoacyl-CoA => (3S)-3-Hydroxyacyl-CoA. (3S)-3-Hydroxyacyl-CoA + NAD+ <=> 3-Oxoacyl-CoA + NADH + H+ (R01778, EC 1.1.1.211). Catalysed by enoyl-CoA hydratase / long-chain 3-hydroxyacyl-CoA dehydrogenase: Mtpalpha.
3) (3S)-3-Hydroxyacyl-CoA => trans-2,3-Dehydroacyl-CoA. (3S)-3-Hydroxyacyl-CoA <=> trans-2,3-Dehydroacyl-CoA + H2O (R02685, EC 4.2.1.17). Catalysed by enoyl-CoA hydratase: Echs1; enoyl-CoA hydratase / long-chain 3-hydroxyacyl-CoA dehydrogenase: Mtpalpha.
4) trans-2,3-Dehydroacyl-CoA => Acyl-CoA. Acyl-CoA + NADP+ <=> trans-2,3-Dehydroacyl-CoA + NADPH + H+ (R07162, EC 1.3.1.38). Catalysed by mitochondrial enoyl-[acyl-carrier protein] reductase / trans-2-enoyl-CoA reductase: 108004145.
5) From the substrate of step 1: Butanoyl-CoA + Acetyl-CoA <=> 3-Oxohexanoyl-CoA. Reaction R01177 (Acat2, Acat1, yip2, Mtpbeta), as in step 24 of module M00087.
6) 3-Oxohexanoyl-CoA <=> (S)-Hydroxyhexanoyl-CoA. Reaction R04748 (Mtpalpha), as in step 23 of module M00087.
7) (S)-Hydroxyhexanoyl-CoA <=> trans-Hex-2-enoyl-CoA. Reaction R04749 (Echs1, Mtpalpha), as in step 22 of module M00087.
8) trans-Hex-2-enoyl-CoA => Hexanoyl-CoA. trans-Hex-2-enoyl-CoA + NADPH + H+ <=> Hexanoyl-CoA + NADP+ (R06985, EC 1.3.1.38). Catalysed by mitochondrial enoyl-[acyl-carrier protein] reductase / trans-2-enoyl-CoA reductase: 108004145.
9) Hexanoyl-CoA + Acetyl-CoA <=> 3-Oxooctanoyl-CoA. Reaction R04747 (yip2, Mtpbeta), as in step 20 of module M00087.
10) 3-Oxooctanoyl-CoA <=> (S)-3-Hydroxyoctanoyl-CoA. Reaction R04745 (Mtpalpha), as in step 19 of module M00087.
11) (S)-3-Hydroxyoctanoyl-CoA <=> trans-Oct-2-enoyl-CoA. Reaction R04746 (Echs1, Mtpalpha), as in step 18 of module M00087.
12) trans-Oct-2-enoyl-CoA => Octanoyl-CoA. Octanoyl-CoA + NADP+ <=> trans-Oct-2-enoyl-CoA + NADPH + H+ (R03776, EC 1.3.1.38). Catalysed by mitochondrial enoyl-[acyl-carrier protein] reductase / trans-2-enoyl-CoA reductase: 108004145.
13) Octanoyl-CoA + Acetyl-CoA <=> 3-Oxodecanoyl-CoA. Reaction R03778 (yip2, Mtpbeta), as in step 16 of module M00087.
14) 3-Oxodecanoyl-CoA <=> (S)-Hydroxydecanoyl-CoA. Reaction R04743 (Mtpalpha), as in step 15 of module M00087.
15) (S)-Hydroxydecanoyl-CoA <=> trans-Dec-2-enoyl-CoA. Reaction R04744 (Echs1, Mtpalpha), as in step 14 of module M00087.
16) trans-Dec-2-enoyl-CoA => Decanoyl-CoA. Decanoyl-CoA + NADP+ <=> trans-Dec-2-enoyl-CoA + NADPH + H+ (R04753, EC 1.3.1.38). Catalysed by mitochondrial enoyl-[acyl-carrier protein] reductase / trans-2-enoyl-CoA reductase: 108004145.
17) Decanoyl-CoA + Acetyl-CoA <=> 3-Oxododecanoyl-CoA. Reaction R04742 (yip2, Mtpbeta), as in step 12 of module M00087.
18) 3-Oxododecanoyl-CoA <=> (S)-3-Hydroxydodecanoyl-CoA. Reaction R04741 (Mtpalpha), as in step 11 of module M00087.
19) (S)-3-Hydroxydodecanoyl-CoA <=> 2-trans-Dodecenoyl-CoA. Reaction R04170 (Echs1, Mtpalpha), as in step 10 of module M00087.
20) 2-trans-Dodecenoyl-CoA => Lauroyl-CoA. Lauroyl-CoA + NADP+ <=> 2-trans-Dodecenoyl-CoA + NADPH + H+ (R03856, EC 1.3.1.38). Catalysed by mitochondrial enoyl-[acyl-carrier protein] reductase / trans-2-enoyl-CoA reductase: 108004145.
21) Lauroyl-CoA + Acetyl-CoA <=> 3-Oxotetradecanoyl-CoA. Reaction R03858 (yip2, Mtpbeta), as in step 8 of module M00087.
22) 3-Oxotetradecanoyl-CoA <=> (S)-3-Hydroxytetradecanoyl-CoA. Reaction R04739 (Mtpalpha), as in step 7 of module M00087.
23) (S)-3-Hydroxytetradecanoyl-CoA <=> trans-Tetradec-2-enoyl-CoA. Reaction R04740 (Echs1, Mtpalpha), as in step 6 of module M00087.
24) trans-Tetradec-2-enoyl-CoA => Tetradecanoyl-CoA. Tetradecanoyl-CoA + NADP+ <=> trans-Tetradec-2-enoyl-CoA + NADPH + H+ (R03989, EC 1.3.1.38). Catalysed by mitochondrial enoyl-[acyl-carrier protein] reductase / trans-2-enoyl-CoA reductase: 108004145.
25) Tetradecanoyl-CoA + Acetyl-CoA <=> 3-Oxopalmitoyl-CoA. Reaction R03991 (yip2, Mtpbeta), as in step 4 of module M00087.
26) 3-Oxopalmitoyl-CoA <=> (S)-3-Hydroxyhexadecanoyl-CoA. Reaction R04737 (Mtpalpha), as in step 3 of module M00087.
27) (S)-3-Hydroxyhexadecanoyl-CoA <=> trans-Hexadec-2-enoyl-CoA. Reaction R04738 (Echs1, Mtpalpha), as in step 2 of module M00087.
28) trans-Hexadec-2-enoyl-CoA => Palmitoyl-CoA. Palmitoyl-CoA + NADP+ <=> trans-Hexadec-2-enoyl-CoA + NADPH + H+ (R01278, EC 1.3.1.38). Catalysed by mitochondrial enoyl-[acyl-carrier protein] reductase / trans-2-enoyl-CoA reductase: 108004145.

## beta-Oxidation, peroxisome, VLCFA (module M00861, complete in this genome)
1) (6Z,9Z,12Z,15Z,18Z,21Z)-Tetracosahexaenoyl-CoA => (2E,6Z,9Z,12Z,15Z,18Z,21Z)-Tetracosaheptaenoyl-CoA. (6Z,9Z,12Z,15Z,18Z,21Z)-Tetracosahexaenoyl-CoA + Oxygen <=> (2E,6Z,9Z,12Z,15Z,18Z,21Z)-Tetracosaheptaenoyl-CoA + Hydrogen peroxide (R07934, EC 1.3.3.6). Catalysed by acyl-CoA oxidase: 107993340, 107994105.
2) (2E,6Z,9Z,12Z,15Z,18Z,21Z)-Tetracosaheptaenoyl-CoA => (3R,6Z,9Z,12Z,15Z,18Z,21Z)-3-Hydroxytetracosahexaenoyl-CoA. (3R,6Z,9Z,12Z,15Z,18Z,21Z)-3-Hydroxytetracosahexaenoyl-CoA <=> (2E,6Z,9Z,12Z,15Z,18Z,21Z)-Tetracosaheptaenoyl-CoA + H2O (R07935, EC 4.2.1.119). Catalysed by (3R)-3-hydroxyacyl-CoA dehydrogenase / 3a,7a,12a-trihydroxy-5b-cholest-24-enoyl-CoA hydratase / enoyl-CoA hydratase 2: Mfe2 (107999187).
3) (3R,6Z,9Z,12Z,15Z,18Z,21Z)-3-Hydroxytetracosahexaenoyl-CoA => (6Z,9Z,12Z,15Z,18Z,21Z)-3-Oxotetracosahexaenoyl-CoA. (3R,6Z,9Z,12Z,15Z,18Z,21Z)-3-Hydroxytetracosahexaenoyl-CoA + NAD+ <=> (6Z,9Z,12Z,15Z,18Z,21Z)-3-Oxotetracosahexaenoyl-CoA + NADH + H+ (R07936, EC 1.1.1.-). Catalysed by (3R)-3-hydroxyacyl-CoA dehydrogenase / 3a,7a,12a-trihydroxy-5b-cholest-24-enoyl-CoA hydratase / enoyl-CoA hydratase 2: Mfe2.
4) (6Z,9Z,12Z,15Z,18Z,21Z)-3-Oxotetracosahexaenoyl-CoA => (4Z,7Z,10Z,13Z,16Z,19Z)-Docosahexaenoyl-CoA. (4Z,7Z,10Z,13Z,16Z,19Z)-Docosahexaenoyl-CoA + Acetyl-CoA <=> CoA + (6Z,9Z,12Z,15Z,18Z,21Z)-3-Oxotetracosahexaenoyl-CoA (R07937, EC 2.3.1.176). Catalysed by sterol carrier protein 2: ScpX (107999394).
5) New starting compound: (6Z,9Z,12Z,15Z,18Z)-Tetracosapentaenoyl-CoA => (2E,6Z,9Z,12Z,15Z,18Z)-Tetracosahexaenoyl-CoA. (6Z,9Z,12Z,15Z,18Z)-Tetracosapentaenoyl-CoA + Oxygen <=> (2E,6Z,9Z,12Z,15Z,18Z)-Tetracosahexaenoyl-CoA + Hydrogen peroxide (R07950, EC 1.3.3.6). Catalysed by acyl-CoA oxidase: 107993340, 107994105.
6) (2E,6Z,9Z,12Z,15Z,18Z)-Tetracosahexaenoyl-CoA => (3R,6Z,9Z,12Z,15Z,18Z)-3-Hydroxytetracosapentaenoyl-CoA. (3R,6Z,9Z,12Z,15Z,18Z)-3-Hydroxytetracosapentaenoyl-CoA <=> (2E,6Z,9Z,12Z,15Z,18Z)-Tetracosahexaenoyl-CoA + H2O (R07951, EC 4.2.1.119). Catalysed by (3R)-3-hydroxyacyl-CoA dehydrogenase / 3a,7a,12a-trihydroxy-5b-cholest-24-enoyl-CoA hydratase / enoyl-CoA hydratase 2: Mfe2.
7) (3R,6Z,9Z,12Z,15Z,18Z)-3-Hydroxytetracosapentaenoyl-CoA => (6Z,9Z,12Z,15Z,18Z)-3-Oxotetracosapentaenoyl-CoA. (3R,6Z,9Z,12Z,15Z,18Z)-3-Hydroxytetracosapentaenoyl-CoA + NAD+ <=> (6Z,9Z,12Z,15Z,18Z)-3-Oxotetracosapentaenoyl-CoA + NADH + H+ (R07952, EC 1.1.1.-). Catalysed by (3R)-3-hydroxyacyl-CoA dehydrogenase / 3a,7a,12a-trihydroxy-5b-cholest-24-enoyl-CoA hydratase / enoyl-CoA hydratase 2: Mfe2.
8) (6Z,9Z,12Z,15Z,18Z)-3-Oxotetracosapentaenoyl-CoA => (4Z,7Z,10Z,13Z,16Z)-Docosapentaenoyl-CoA. (4Z,7Z,10Z,13Z,16Z)-Docosapentaenoyl-CoA + Acetyl-CoA <=> CoA + (6Z,9Z,12Z,15Z,18Z)-3-Oxotetracosapentaenoyl-CoA (R07953, EC 2.3.1.176). Catalysed by sterol carrier protein 2: ScpX.

## Fatty acid biosynthesis, initiation (module M00082, complete in this genome)
1) Acetyl-CoA => Malonyl-CoA. ATP + Acetyl-CoA + HCO3- <=> ADP + Orthophosphate + Malonyl-CoA (R00742, EC 6.4.1.2). Catalysed by acetyl-CoA carboxylase / biotin carboxylase 1: ACC (107998916).
2) Malonyl-CoA => Malonyl-[acyl-carrier protein]. Malonyl-CoA + Acyl-carrier protein <=> CoA + Malonyl-[acyl-carrier protein] (R01626, EC 2.3.1.39, 2.3.1.85). Catalysed by [acyl-carrier-protein] S-malonyltransferase: beg (107997835); fatty acid synthase, animal type: 107993563, FASN1.
3) From the substrate of step 1: Acetyl-CoA => Acetyl-[acyl-carrier protein]. Acetyl-CoA + Acyl-carrier protein <=> CoA + Acetyl-[acyl-carrier protein] (R01624, EC 2.3.1.85). Catalysed by fatty acid synthase, animal type: 107993563, FASN1.
4) Acetyl-[acyl-carrier protein] + Malonyl-[acyl-carrier protein] => Acetoacetyl-[acp]. Reaction R04355 (107993563, FASN1, 107998222), as in step 1 of module M00083.

## Further reactions
- Hexadecanoic acid => Palmitoyl-CoA. ATP + Hexadecanoic acid + CoA <=> AMP + Palmitoyl-CoA + Diphosphate (R01280, EC 6.2.1.3). Catalysed by long-chain-fatty-acid---CoA ligase: Acsl (107992566), 108004007; long-chain-fatty-acid---CoA ligase: bgm (108002150).
- Hexadecanoyl-[acp] => Hexadecanoic acid. Hexadecanoyl-[acp] + H2O <=> Acyl-carrier protein + Hexadecanoic acid (R01706, EC 2.3.1.85). Catalysed by fatty acid synthase, animal type: 107993563, FASN1.
- Hexadecanoyl-[acp] => 3-Oxostearoyl-[acp]. Hexadecanoyl-[acp] + Malonyl-[acyl-carrier protein] <=> 3-Oxostearoyl-[acp] + Acyl-carrier protein + CO2 (R07762, EC 2.3.1.179, 2.3.1.199). Catalysed by 3-oxoacyl-[acyl-carrier-protein] synthase II: 107998222; elongation of very long chain fatty acids protein 6: 107995792, 107995803, 108001947.
- Palmitoyl-CoA => Hexadecanoic acid. Palmitoyl-CoA + H2O <=> CoA + Hexadecanoic acid (R01274, EC 3.1.2.22). Catalysed by palmitoyl-protein thioesterase: Ppt2 (107996175).
- Palmitoyl-CoA => 3-Oxostearoyl-CoA. Malonyl-CoA + Palmitoyl-CoA <=> 3-Oxostearoyl-CoA + CoA + CO2 (R07758, EC 2.3.1.199). Catalysed by elongation of very long chain fatty acids protein 6: 107995792, 107995803, 108001947.
- 3-Oxostearoyl-CoA => 3-Hydroxyoctadecanoyl-CoA. 3-Oxostearoyl-CoA + NADPH + H+ <=> 3-Hydroxyoctadecanoyl-CoA + NADP+ (R07759, EC 1.1.1.330). Catalysed by 17beta-estradiol 17-dehydrogenase / very-long-chain 3-oxoacyl-CoA reductase: 107999730.
- 3-Hydroxyoctadecanoyl-CoA => (2E)-Octadecenoyl-CoA. 3-Hydroxyoctadecanoyl-CoA <=> (2E)-Octadecenoyl-CoA + H2O (R07760, EC 4.2.1.134). Catalysed by very-long-chain (3R)-3-hydroxyacyl-CoA dehydratase: Hacd1 (107993088), Hacd2 (107997390).
- (2E)-Octadecenoyl-CoA => Stearoyl-CoA. (2E)-Octadecenoyl-CoA + NADPH + H+ <=> Stearoyl-CoA + NADP+ (R07761, EC 1.3.1.93). Catalysed by very-long-chain enoyl-CoA reductase: 107996601.
- Links Stearoyl-CoA and Oleoyl-CoA. Stearoyl-CoA + 2 Ferrocytochrome b5 + Oxygen + 2 H+ <=> Oleoyl-CoA + 2 Ferricytochrome b5 + 2 H2O (R02222, EC 1.14.19.1). Catalysed by stearoyl-CoA desaturase (Delta-9 desaturase): 107995523, 108000061, 108000062, 108000063, 108000067, 108000079, 108000080, 108000091, 108000092.
- L-Palmitoylcarnitine => Palmitoyl-CoA. Palmitoyl-CoA + L-Carnitine <=> CoA + L-Palmitoylcarnitine (R01923, EC 2.3.1.21). Catalysed by carnitine O-palmitoyltransferase 1, liver isoform: whd (107999590); carnitine O-palmitoyltransferase 2: CPT2 (108003556).

## Other genes on the map
- 107994124: elongation of very long chain fatty acids protein 4-like [K10249; EC 2.3.1.199]
- 107995511: elongation of very long chain fatty acids protein 1-like [K10250; EC 2.3.1.199]
- 108000351: elongation of very long chain fatty acids protein AAEL008004 [K10250; EC 2.3.1.199]
- 108000352: elongation of very long chain fatty acids protein AAEL008004 [K10250; EC 2.3.1.199]
- 108000397: elongation of very long chain fatty acids protein AAEL008004 isoform X1 [K10250; EC 2.3.1.199]
- 107997020: estradiol 17-beta-dehydrogenase 8 [K13370; EC 1.1.1.62, 1.1.1.239]

## Modules complete in this genome
- beta-Oxidation, acyl-CoA synthesis (M00086)
- Fatty acid elongation in endoplasmic reticulum (M00415)
- Fatty acid biosynthesis, initiation (M00082)
- Fatty acid biosynthesis, elongation (M00083)
- Fatty acid elongation in mitochondria (M00085)
- beta-Oxidation (M00087)
- beta-Oxidation, peroxisome, VLCFA (M00861)

## Related pathways
- Citrate cycle (TCA cycle)
